Lysine metabolism in Saccharomyces cerevisiae S288C
Subsystem of The Consensus Genome-Scale Metabolic Model of Yeast (hongzhonglu/digital_cell_course), a genome-scale metabolic model of Saccharomyces cerevisiae S288C. It holds 7 reactions and 10 genes.

1. 2-aminoadipate transaminase (r_0018), EC 2.6.1.39, 2.6.1.57, 2.6.1.7
   2-oxoadipic acid + L-glutamate <-> 2-oxoglutarate + L-2-aminoadipate  (cytoplasm)
   Genes: YER152C or ARO8 [YGL202W] or BNA3 [YJL060W]
   Evidence: PMID 10714900, 19342587
   KEGG R01939; MetaNetX MNXR95160

2. L-aminoadipate-semialdehyde dehydrogenase (NADPH) (r_0678), EC 1.2.1.31, 1.2.1.95, 2.7.8.7
   ATP + H+ + L-2-aminoadipate + NADPH -> AMP + diphosphate + L-allysine + NADP(+)  (cytoplasm)
   Genes: LYS2 [YBR115C] and LYS5 [YGL154C]
   Evidence: PMID 3928261
   MetaNetX MNXR95156

3. saccharopine dehydrogenase (NADP, L-glutamate forming) (r_0989), EC 1.5.1.10
   H+ + L-allysine + L-glutamate + NADPH -> H2O + L-saccharopine + NADP(+)  (cytoplasm)
   Genes: LYS9 [YNR050C]
   Evidence: PMID 3123231
   KEGG R02315; MetaNetX MNXR104236

4. saccharopine dehydrogenase (NAD, L-lysine forming) (r_0988), EC 1.5.1.7
   H2O + L-saccharopine + NAD -> 2-oxoglutarate + H+ + L-lysine + NADH  (cytoplasm)
   Genes: LYS1 [YIR034C]
   Evidence: PMID 3928261
   KEGG R00715; MetaNetX MNXR104237

5. 2-methylcitrate dehydratase (r_0027), EC 4.2.1.36
   homocitrate <-> but-1-ene-1,2,4-tricarboxylic acid + H2O  (mitochondrion)
   Genes: LYS4 [YDR234W]
   Evidence: PMID 5908136
   KEGG R03444; MetaNetX MNXR141287
   Note: MetaNetX ID curated (PR #220)

6. homoacontinate hydratase (r_0542), EC 4.2.1.36
   but-1-ene-1,2,4-tricarboxylic acid + H2O <-> homoisocitrate  (mitochondrion)
   Genes: ACO2 [YJL200C] or LYS4 [YDR234W]
   Evidence: PMID 2507177
   KEGG R04371; MetaNetX MNXR100552

7. homoisocitrate dehydrogenase (r_0545), EC 1.1.1.87
   homoisocitrate + NAD -> 2-oxoadipic acid + CO2 + NADH  (mitochondrion)
   Genes: LYS12 [YIL094C]
   Evidence: PMID 10714900
   KEGG R01934; MetaNetX MNXR107239
   Note: model.S(606,430) curated (PR #222)

Genes: YER152C, ARO8, BNA3, LYS4, ACO2, LYS12, LYS2, LYS5, LYS1, LYS9